AGORA2 Streptococcus agalactiae CCUG 44074: Folate metabolism
Organism: Streptococcus agalactiae CCUG 44074
29 reactions and 28 genes.

1. 4-amino-4-deoxychorismate synthase (ADCS), EC 2.6.1.85
   chorismate + L-glutamine -> 4-amino-4-deoxychorismate + L-glutamate  (cytosol)
   Genes: 1105262.3.1128_21.peg or 1105262.3.1372_22.peg

2. 4-aminobenzoate synthase (ADCL), EC 4.1.3.38
   4-amino-4-deoxychorismate -> 4-Aminobenzoate + proton + Pyruvate  (cytosol)
   Genes: 1105262.3.1372_22.peg

3. dihydropteroate synthase (DHPS), EC 2.5.1.15
   2-Amino-4-hydroxy-6-hydroxymethyl-7,8-dihydropteridine + 4-Aminobenzoate -> Dihydropteroate + Water  (cytosol)
   Genes: (SAG0069_RS117915 or WP_000690163.1) or aroA [WP_000772014.1]

4. dihydrofolate synthase (DHFS), EC 6.3.2.12
   ATP + Dihydropteroate + L-glutamate -> ADP + 7,8-Dihydrofolate + proton + hydrogenphosphate  (cytosol)
   Genes: 1105262.3.526_11_19.peg

5. dihydrofolate reductase (DHFOR2), EC 1.5.1.3
   7,8-Dihydrofolate + Nicotinamide adenine dinucleotide phosphate <-> Folate + Nicotinamide adenine dinucleotide phosphate - reduced  (cytosol)
   Genes: QOR44_RS06445 [WP_000166043.1] or SAG0069_RS120085 or WP_000358407.1

6. Dihydrofolate Reductase (DHFR), EC 1.5.1.3
   7,8-Dihydrofolate + proton + Nicotinamide adenine dinucleotide phosphate - reduced <-> Nicotinamide adenine dinucleotide phosphate + 5,6,7,8-Tetrahydrofolate  (cytosol)
   Genes: 1105262.3.88_12.peg

7. 5-Formyltetrahydrofolate:L-glutamate N-formiminotransferase (5MTHFGLUNFT)
   5-formyltetrahydrofolate(2-) + L-glutamate <-> proton + N-Formyl-L-glutamate + 5,6,7,8-Tetrahydrofolate  (cytosol)
   Genes: fmt [WP_000163893.1] or SAG0069_RS113100

8. TetrahydrofolateL-glutamate gamma-ligase (ADP-forming) (FPGS_tm), EC 6.3.2.17
   ATP + L-glutamate + 5,6,7,8-Tetrahydrofolate -> ADP + proton + hydrogenphosphate + Tetrahydrofolyl-[Glu](2)  (cytosol)
   Genes: 1105262.3.526_11_19.peg

9. Formate-Tetrahydrofolate Ligase (FTHFL), EC 6.3.2.17
   ATP + Formate + 5,6,7,8-Tetrahydrofolate -> 10-Formyltetrahydrofolate + ADP + hydrogenphosphate  (cytosol)
   Genes: SAG0069_RS117630 or WP_000845307.1

10. Folylpolyglutamate Synthetase (10Fthf) (FPGS7), EC 6.3.2.17
   10-Formyltetrahydrofolate + ATP + 4 L-glutamate -> 10-formyltetrahydrofolate-[Glu](5) + ADP + 3 Water + proton + hydrogenphosphate  (cytosol)
   Genes: (SAG0069_RS117925 or WP_000222114.1) and SAG0069_RS117925

11. Methenyltetrahydrofolate Cyclohydrolase (MTHFC), EC 3.5.4.9
   Water + 5,10-Methenyltetrahydrofolate <-> 10-Formyltetrahydrofolate + proton  (cytosol)
   Genes: (WP_000845307.1 or SAG0069_RS117630) or (SAG0069_RS115265 and SAG0069_RS115265)

12. Glutamate formiminotransferase (EC 2.1.2.5) @ Glutamate formyltransferase (GLUFORT)
   5-Formiminotetrahydrofolate + L-glutamate <-> N-Formimidoyl-L-glutamate + proton + 5,6,7,8-Tetrahydrofolate  (cytosol)
   Genes: fmt [WP_000163893.1] or SAG0069_RS113100

13. Glycine Cleavage System (GLYCL), EC 2.1.2.10
   Glycine + Nicotinamide adenine dinucleotide + 5,6,7,8-Tetrahydrofolate -> Carbon dioxide + 5,10-Methylenetetrahydrofolate + Nicotinamide adenine dinucleotide - reduced + Ammonium  (cytosol)
   Genes: SAG0069_RS120230 or WP_000686116.1

14. methylenetetrahydrofolate reductase NADPH2 (METFR), EC 1.5.1.20
   5-Methyltetrahydrofolate + Nicotinamide adenine dinucleotide phosphate <-> 2 proton + 5,10-Methylenetetrahydrofolate + Nicotinamide adenine dinucleotide phosphate - reduced  (cytosol)
   Genes: SAG0069_RS112525

15. Methylenetetrahydrofolate Dehydrogenase (NADP) (MTHFD), EC 1.5.1.5
   5,10-Methylenetetrahydrofolate + Nicotinamide adenine dinucleotide phosphate <-> 5,10-Methenyltetrahydrofolate + Nicotinamide adenine dinucleotide phosphate - reduced  (cytosol)
   Genes: SAG0069_RS115265 and SAG0069_RS115265

16. aminomethyltransferase (FOMETR)
   5-formyltetrahydrofolate(2-) + proton <-> Water + 5,10-Methenyltetrahydrofolate  (cytosol)
   Genes: SAG0069_RS120230 or WP_000686116.1

17. rxn03005 (THFHL)
   N2-Formyl-N1-(5-phospho-D-ribosyl)glycinamide + 2 proton + 5,6,7,8-Tetrahydrofolate <-> N1-(5-Phospho-D-ribosyl)glycinamide + Water + 5,10-Methenyltetrahydrofolate  (cytosol)
   Genes: SAG0069_RS120230 or WP_000686116.1

18. dihydropteroate synthase (FOLD3), EC 2.5.1.15
   2-Amino-4-hydroxy-6-hydroxymethyl-7,8-dihydropteridine diphosphate + 4-Aminobenzoate -> Dihydropteroate + Diphosphate  (cytosol)
   Genes: 1105262.3.528.peg

19. alkaline phosphatase (Dihydroneopterin) (AKP1), EC 3.1.3.1
   7,8-dihydroneopterin 3-triphosphate(4-) + 3 Water -> Dihydroneopterin + 2 proton + 3 hydrogenphosphate  (cytosol)
   Genes: QOR44_RS06790 [WP_000721261.1]

20. dihydroneopterin aldolase (DHNPA), EC 4.1.2.25
   Dihydroneopterin -> 2-Amino-4-hydroxy-6-hydroxymethyl-7,8-dihydropteridine + glycolaldehyde  (cytosol)
   Genes: 1105262.3.529_7.peg

21. 2-amino-4-hydroxy-6-hydroxymethyldihydropteridine diphosphokinase (HPPK), EC 2.7.6.3
   2-Amino-4-hydroxy-6-hydroxymethyl-7,8-dihydropteridine + ATP -> 2-Amino-4-hydroxy-6-hydroxymethyl-7,8-dihydropteridine diphosphate + AMP + proton  (cytosol)
   Genes: 1105262.3.530.peg

22. Meso-diaminopimelate D-dehydrogenase (DAPMDH), EC 1.4.1.16
   meso-2,6-Diaminoheptanedioate + Water + Nicotinamide adenine dinucleotide phosphate <-> proton + L-2-Amino-6-oxopimelate + Nicotinamide adenine dinucleotide phosphate - reduced + Ammonium  (cytosol)
   Genes: WP_000200433.1

23. Dihydroneopterin triphosphate pyrophosphatase (DNTPPA), EC 3.6.1.-
   7,8-dihydroneopterin 3-triphosphate(4-) + Water -> Dihydroneopterin monophosphate + proton + Diphosphate  (cytosol)

24. Dihydroneopterin monophosphate dephosphorylase (DNMPPA), EC 3.6.1.-
   Dihydroneopterin monophosphate + Water -> Dihydroneopterin + hydrogenphosphate  (cytosol)

25. 5-Formethyltetrahydrofolate Cyclo-Ligase (FTHFCL), EC 6.3.3.2
   5-formyltetrahydrofolate(2-) + ATP -> ADP + 5,10-Methenyltetrahydrofolate + hydrogenphosphate  (cytosol)
   Genes: SAG0069_RS114360 or WP_000412417.1

26. GTP 7, 8-8, 9-Dihydrolase (r0120), EC 3.5.4.16
   GTP + Water -> Formamidopyrimidine nucleoside triphosphate  (cytosol)
   Genes: SAG0069_RS117920

27. Formamidopyrimidine Nucleoside Triphosphate 7, 8-8, 9-Dihydrolase (r0775), EC 3.5.4.16
   Formamidopyrimidine nucleoside triphosphate + Water -> 2,5-Diaminopyrimidine nucleoside triphosphate + Formate + proton  (cytosol)
   Genes: SAG0069_RS117920

28. GTP 7, 8-8, 9-Dihydrolase (r0777), EC 3.5.4.16
   2,5-Diaminopyrimidine nucleoside triphosphate -> 2,5-Diamino-6-(5-triphosphoryl-3,4-trihydroxy-2-oxopentyl)- amino-4-oxopyrimidine  (cytosol)
   Genes: SAG0069_RS117920

29. 2-Amino-4-Hydroxy-6- (Erythro-1, 2, 3-Trihydroxypropyl) Dihydropteridine Triphosphate 7, 8-8, 9-Dihydrolase (r0708), EC 3.5.4.16
   7,8-dihydroneopterin 3-triphosphate(4-) + Water -> 2,5-Diamino-6-(5-triphosphoryl-3,4-trihydroxy-2-oxopentyl)- amino-4-oxopyrimidine  (cytosol)
   Genes: SAG0069_RS117920